# Biosynthesis of secondary metabolites - Mesorhizobium loti NZP2037 (part 2 of 3)
KEGG pathway mln01110
Organism: Mesorhizobium loti NZP2037 (Prokaryotes > Bacteria > Alphaproteobacteria > Mesorhizobium)
Projected from a reference pathway through KEGG orthologs, so not all of it need apply to this organism.

## Ubiquinone biosynthesis, O2-independent, prokaryotes, chorismate (+ polyprenyl-PP) => ubiquinol (module M00989, partly present)
2) 4-Hydroxybenzoate + all-trans-Polyprenyl diphosphate <=> 4-Hydroxy-3-polyprenylbenzoate. all-trans-Polyprenyl diphosphate + 4-Hydroxybenzoate <=> 4-Hydroxy-3-polyprenylbenzoate + Diphosphate (R05000, EC 2.5.1.39). Catalysed by 4-hydroxybenzoate polyprenyltransferase: A9174_28630.
3) 4-Hydroxy-3-polyprenylbenzoate <=> 2-Polyprenylphenol. 2-Polyprenylphenol + CO2 <=> 4-Hydroxy-3-polyprenylbenzoate (R04985, EC 4.1.1.98). Catalysed by flavin prenyltransferase: A9174_34425.
4) 2-Polyprenylphenol <=> 2-Polyprenyl-6-hydroxyphenol. 2-Polyprenylphenol + Prephenate + Acceptor <=> 2-Polyprenyl-6-hydroxyphenol + Phenylpyruvate + CO2 + Reduced acceptor (R13439, EC 1.97.1.15). Catalysed by 2-(all-trans-polyprenyl)phenol 6-hydroxylase (prephenate) UbiU: A9174_34405; 2-(all-trans-polyprenyl)phenol 6-hydroxylase (prephenate) UbiV: A9174_34400.
5) 2-Polyprenyl-6-hydroxyphenol <=> 2-Polyprenyl-6-methoxyphenol. 2-Polyprenyl-6-hydroxyphenol + S-Adenosyl-L-methionine <=> 2-Polyprenyl-6-methoxyphenol + S-Adenosyl-L-homocysteine (R08769, EC 2.1.1.222). Catalysed by 2-polyprenyl-6-hydroxyphenyl methylase / 3-demethylubiquinone-9 3-methyltransferase: A9174_08275.
6) 2-Polyprenyl-6-methoxyphenol <=> 2-Methoxy-6-all-trans-polyprenyl-1,4-benzoquinol. 2-Polyprenyl-6-methoxyphenol + Prephenate + Acceptor <=> 2-Methoxy-6-all-trans-polyprenyl-1,4-benzoquinol + Phenylpyruvate + CO2 + Reduced acceptor (R13440, EC 1.97.1.15). Catalysed by 2-(all-trans-polyprenyl)phenol 6-hydroxylase (prephenate) UbiU: A9174_34405; 2-(all-trans-polyprenyl)phenol 6-hydroxylase (prephenate) UbiV: A9174_34400.
7) 2-Methoxy-6-all-trans-polyprenyl-1,4-benzoquinol <=> 5-Methoxy-2-methyl-3-(all-trans-polyprenyl)benzene-1,4-diol. S-Adenosyl-L-methionine + 2-Methoxy-6-all-trans-polyprenyl-1,4-benzoquinol <=> S-Adenosyl-L-homocysteine + 5-Methoxy-2-methyl-3-(all-trans-polyprenyl)benzene-1,4-diol (R09737, EC 2.1.1.201). Catalysed by demethylmenaquinone methyltransferase / 2-methoxy-6-polyprenyl-1,4-benzoquinol methylase: A9174_09230.
8) 5-Methoxy-2-methyl-3-(all-trans-polyprenyl)benzene-1,4-diol <=> 3-Demethylubiquinol. 5-Methoxy-2-methyl-3-(all-trans-polyprenyl)benzene-1,4-diol + Prephenate + Acceptor <=> 3-Demethylubiquinol + Phenylpyruvate + CO2 + Reduced acceptor (R13441, EC 1.97.1.15). Catalysed by 2-(all-trans-polyprenyl)phenol 6-hydroxylase (prephenate) UbiU: A9174_34405; 2-(all-trans-polyprenyl)phenol 6-hydroxylase (prephenate) UbiV: A9174_34400.
9) 3-Demethylubiquinol <=> Ubiquinol. S-Adenosyl-L-methionine + 3-Demethylubiquinol <=> S-Adenosyl-L-homocysteine + Ubiquinol (R12657, EC 2.1.1.64). Catalysed by 2-polyprenyl-6-hydroxyphenyl methylase / 3-demethylubiquinone-9 3-methyltransferase: A9174_08275.

## Ornithine-ammonia cycle (module M00978, partly present)
1) Ammonia <=> L-Glutamine. ATP + L-Glutamate + Ammonia <=> ADP + Orthophosphate + L-Glutamine (R00253, EC 6.3.1.2). Catalysed by glutamine synthetase: A9174_01750, A9174_05485, A9174_09555, A9174_13015, A9174_23440, A9174_23450, A9174_29115, A9174_29375, A9174_34735.
2) L-Glutamine <=> Carbamoyl phosphate. 2 ATP + L-Glutamine + HCO3- + H2O <=> 2 ADP + Orthophosphate + L-Glutamate + Carbamoyl phosphate (R00575, EC 6.3.5.5). Catalysed by carbamoyl-phosphate synthase large subunit: A9174_12100; carbamoyl-phosphate synthase small subunit: A9174_12195.
3) Carbamoyl phosphate <=> L-Citrulline. Carbamoyl phosphate + L-Ornithine <=> Orthophosphate + L-Citrulline (R01398, EC 2.1.3.3). Catalysed by ornithine carbamoyltransferase: A9174_15020, A9174_33375.
4) L-Citrulline <=> N-(L-Arginino)succinate. ATP + L-Citrulline + L-Aspartate <=> AMP + Diphosphate + N-(L-Arginino)succinate (R01954, EC 6.3.4.5). Catalysed by argininosuccinate synthase: A9174_04815.
5) N-(L-Arginino)succinate <=> L-Arginine. N-(L-Arginino)succinate <=> Fumarate + L-Arginine (R01086, EC 4.3.2.1). Catalysed by argininosuccinate lyase: A9174_08010.
6) L-Arginine <=> CO2 + Ammonia. Reaction R13308. No gene is listed for this step.

## Phenylalanine biosynthesis, chorismate => phenylpyruvate => phenylalanine (module M00024, partly present)
1) Chorismate <=> Prephenate (R01715, EC 5.4.99.5). Catalysed by chorismate mutase: A9174_04775.
2) Prephenate <=> Phenylpyruvate. Prephenate <=> Phenylpyruvate + H2O + CO2 (R01373, EC 4.2.1.51). Catalysed by prephenate dehydratase: A9174_00310.
3) Phenylpyruvate <=> L-Phenylalanine. L-Phenylalanine + 2-Oxoglutarate <=> Phenylpyruvate + L-Glutamate (R00694, EC 2.6.1.1, 2.6.1.9). Catalysed by aspartate aminotransferase: A9174_09880, A9174_12020, A9174_32580; aspartate aminotransferase: A9174_23180; histidinol-phosphate aminotransferase: A9174_07885, A9174_27485, A9174_30075, A9174_30145, A9174_33035.

## Trehalose biosynthesis, D-glucose-1P => trehalose (module M00565, partly present)
1) D-Glucose 1-phosphate <=> ADP-glucose. ATP + D-Glucose 1-phosphate <=> Diphosphate + ADP-glucose (R00948, EC 2.7.7.27). Catalysed by glucose-1-phosphate adenylyltransferase: A9174_28085.
2) ADP-glucose <=> Amylose. ADP-glucose + Amylose <=> ADP + Amylose (R02421, EC 2.4.1.21). Catalysed by starch synthase: A9174_28080.
3) Amylose <=> Starch (R02110, EC 2.4.1.18). Catalysed by 1,4-alpha-glucan branching enzyme: A9174_28090.
4) Starch <=> Maltodextrin. Reaction R11261. No gene is listed for this step.
5) Maltodextrin <=> 1-alpha-D-[(1->4)-alpha-D-Glucosyl](n-1)-alpha-D-glucopyranoside. Reaction R01824. No gene is listed for this step.
6) 1-alpha-D-[(1->4)-alpha-D-Glucosyl](n-1)-alpha-D-glucopyranoside <=> alpha,alpha-Trehalose. Reaction R11256. No gene is listed for this step.

## Further reactions
- Geranylgeranyl diphosphate <=> Prephytoene diphosphate. 2 Geranylgeranyl diphosphate <=> Diphosphate + Prephytoene diphosphate (R02065, EC 2.5.1.32). Catalysed by 15-cis-phytoene synthase: A9174_20880.
- Prephytoene diphosphate <=> 15-cis-Phytoene. Prephytoene diphosphate <=> Diphosphate + 15-cis-Phytoene (R04218, EC 2.5.1.32). Catalysed by 15-cis-phytoene synthase: A9174_20880.
- Acetyl-CoA <=> Acetoacetyl-CoA. 2 Acetyl-CoA <=> CoA + Acetoacetyl-CoA (R00238, EC 2.3.1.9). Catalysed by acetyl-CoA C-acetyltransferase: A9174_06595, A9174_27945, A9174_30565, A9174_33460.
- trans-Anhydromevalonate 5-phosphate <=> Isopentenyl phosphate. trans-Anhydromevalonate 5-phosphate <=> Isopentenyl phosphate + CO2 (R12895, EC 4.1.1.126). Catalysed by flavin prenyltransferase: A9174_34425.
- (5S,6S)-6-Amino-5-hydroxycyclohexa-1,3-diene-1-carboxylate <=> (1R,6S)-6-Amino-5-oxocyclohex-2-ene-1-carboxylate (R09707, EC 5.3.3.17). Catalysed by trans-2,3-dihydro-3-hydroxyanthranilate isomerase: A9174_19065.
- 5-Methylphenazine-1-carboxylate <=> Pyocyanine. 5-Methylphenazine-1-carboxylate + NADH + Oxygen <=> Pyocyanine + NAD+ + CO2 + H2O (R11346, EC 1.14.13.218). Catalysed by 5-methylphenazine-1-carboxylate 1-monooxygenase: A9174_07680.
- Demethylmenaquinol <=> Menaquinol. Demethylmenaquinol + S-Adenosyl-L-methionine <=> Menaquinol + S-Adenosyl-L-homocysteine (R09736, EC 2.1.1.163). Catalysed by demethylmenaquinone methyltransferase / 2-methoxy-6-polyprenyl-1,4-benzoquinol methylase: A9174_09230.
- 2-Polyprenyl-6-methoxyphenol <=> 2-Methoxy-6-all-trans-polyprenyl-1,4-benzoquinol. 2-Polyprenyl-6-methoxyphenol + Oxygen <=> 2-Methoxy-6-all-trans-polyprenyl-1,4-benzoquinol + H2O (R12658, EC 1.14.13.-). Catalysed by 2-octaprenyl-6-methoxyphenol hydroxylase: A9174_05220, A9174_22955.
- D-Fructose 6-phosphate <=> D-Mannose 6-phosphate. D-Mannose 6-phosphate <=> D-Fructose 6-phosphate (R00772, EC 5.3.1.8). Catalysed by mannose-1-phosphate guanylyltransferase / mannose-6-phosphate isomerase: A9174_32900.
- D-Mannose 6-phosphate <=> D-Mannose 1-phosphate (R01818, EC 5.4.2.8). Catalysed by phosphomannomutase: A9174_28170, A9174_32905.
- D-Mannose 1-phosphate <=> GDP-mannose. GTP + D-Mannose 1-phosphate <=> Diphosphate + GDP-mannose (R00885, EC 2.7.7.13). Catalysed by mannose-1-phosphate guanylyltransferase / mannose-6-phosphate isomerase: A9174_32900.
- L-Galactose <=> L-Galactono-1,4-lactone. L-Galactose + NAD+ <=> L-Galactono-1,4-lactone + NADH + H+ (R07675, EC 1.1.1.122). Catalysed by D-threo-aldose 1-dehydrogenase: A9174_08740, A9174_10605, A9174_25075, A9174_30285.
- Glycine <=> 5-Aminolevulinate. Succinyl-CoA + Glycine <=> 5-Aminolevulinate + CoA + CO2 (R00830, EC 2.3.1.37). Catalysed by 5-aminolevulinate synthase: A9174_15055, A9174_33195.
- Anthranilate <=> Anthraniloyl-CoA. ATP + Anthranilate + CoA <=> AMP + Diphosphate + Anthraniloyl-CoA (R00982, EC 6.2.1.32). Catalysed by 2-aminobenzoate-CoA ligase: A9174_22525.
- Anthraniloyl-CoA <=> 2-Methylquinolin-4-ol. Anthraniloyl-CoA + 2 Malonyl-CoA <=> 2-Methylquinolin-4-ol + 3 CO2 + 3 CoA (R12049, EC 2.3.1.-). Catalysed by acyl carrier protein: A9174_27015.
- Indoleglycerol phosphate <=> Indole. Indoleglycerol phosphate <=> Indole + D-Glyceraldehyde 3-phosphate (R02340, EC 4.2.1.20). Catalysed by tryptophan synthase alpha chain: A9174_02070; tryptophan synthase beta chain: A9174_02075, A9174_10650.
- L-Methionine <=> S-Adenosyl-L-methionine. Orthophosphate + Diphosphate + S-Adenosyl-L-methionine <=> ATP + L-Methionine + H2O (R00177, EC 2.5.1.6). Catalysed by S-adenosylmethionine synthetase: A9174_00125, A9174_31675.
- Phosphoenolpyruvate <=> 3-Phosphonopyruvate (R00661, EC 5.4.2.9). Catalysed by phosphoenolpyruvate phosphomutase: A9174_32585.
- L-Tryptophan <=> Tryptamine. L-Tryptophan <=> Tryptamine + CO2 (R00685, EC 4.1.1.105, 4.1.1.28). Catalysed by aromatic-L-amino-acid/L-tryptophan decarboxylase: A9174_03650, A9174_22115.
- L-Lysine <=> N6-Hydroxy-L-lysine. L-Lysine + Oxygen + NADPH + H+ <=> N6-Hydroxy-L-lysine + NADP+ + H2O (R00448, EC 1.14.13.59). Catalysed by lysine N6-hydroxylase: A9174_32405.
- L-Arogenate <=> L-Tyrosine. L-Arogenate + NAD+ <=> L-Tyrosine + CO2 + NADH + H+ (R00732, EC 1.3.1.43). Catalysed by cyclohexadieny/prephenate dehydrogenase: A9174_07890.
- L-Ornithine <=> D-Ornithine (R00672, EC 5.1.1.12). Catalysed by ornithine racemase: A9174_33180.
- L-Arogenate <=> L-Phenylalanine. L-Arogenate <=> L-Phenylalanine + H2O + CO2 (R00691, EC 4.2.1.51). Catalysed by prephenate dehydratase: A9174_00310.
- L-Glutamate + L-Cysteine => gamma-L-Glutamyl-L-cysteine. ATP + L-Glutamate + L-Cysteine <=> ADP + Orthophosphate + gamma-L-Glutamyl-L-cysteine (R00894, EC 6.3.2.2). Catalysed by glutamate---cysteine ligase: A9174_14330.
- trans,trans-Farnesyl diphosphate <=> di-trans,poly-cis-Undecaprenyl diphosphate. trans,trans-Farnesyl diphosphate + 8 Isopentenyl diphosphate <=> di-trans,poly-cis-Undecaprenyl diphosphate + 8 Diphosphate (R06447, EC 2.5.1.31). Catalysed by undecaprenyl diphosphate synthase: A9174_22430.
- trans,trans-Farnesyl diphosphate <=> all-trans-Octaprenyl diphosphate. trans,trans-Farnesyl diphosphate + 5 Isopentenyl diphosphate <=> all-trans-Octaprenyl diphosphate + 5 Diphosphate (R09248, EC 2.5.1.90). Catalysed by octaprenyl-diphosphate synthase: A9174_28700.
- Acyl-carrier protein + Malonyl-CoA <=> Malonyl-[acyl-carrier protein]. Malonyl-CoA + Acyl-carrier protein <=> CoA + Malonyl-[acyl-carrier protein] (R01626, EC 2.3.1.39). Catalysed by [acyl-carrier-protein] S-malonyltransferase: A9174_27025.
- Acetyl-CoA <=> Malonyl-CoA. ATP + Acetyl-CoA + HCO3- <=> ADP + Orthophosphate + Malonyl-CoA (R00742, EC 6.4.1.2). Catalysed by acetyl-CoA carboxylase, biotin carboxylase subunit: A9174_13615, A9174_23990; acetyl-CoA carboxylase carboxyl transferase subunit alpha: A9174_07735; acetyl-CoA carboxylase carboxyl transferase subunit beta: A9174_02065; acetyl-CoA carboxylase biotin carboxyl carrier protein: A9174_13620, A9174_23985.
- Acetaldehyde <=> Acetate. Acetaldehyde + NAD+ + H2O <=> Acetate + NADH + H+ (R00710, EC 1.2.1.3). Catalysed by aldehyde dehydrogenase (NAD+): A9174_03400, A9174_13305, A9174_15570, A9174_15965, A9174_32185.
- Acetate <=> Acetyl-CoA. ATP + Acetate + CoA <=> AMP + Diphosphate + Acetyl-CoA (R00235, EC 6.2.1.1). Catalysed by acetyl-CoA synthetase: A9174_05815, A9174_16740.
- Acetaldehyde <=> Acetate. Acetaldehyde + NADP+ + H2O <=> Acetate + NADPH + H+ (R00711, EC 1.2.1.-). Catalysed by aldehyde dehydrogenase: A9174_13805.
- Malonyl-CoA <=> Dodecanoyl-[acyl-carrier protein]. Malonyl-CoA + Acetyl-CoA <=> Dodecanoyl-[acyl-carrier protein] (R11671). Catalysed by 3-oxoacyl-[acyl-carrier protein] reductase: A9174_09795, A9174_11135, fabG (A9174_12995), A9174_13485, A9174_13490, A9174_15370, A9174_16800, A9174_21750, A9174_22875, A9174_24850, A9174_27020, A9174_32815; enoyl-[acyl-carrier protein] reductase I: A9174_00060, A9174_28570; [acyl-carrier-protein] S-malonyltransferase: A9174_27025.
- L-Aspartate <=> Oxaloacetate. L-Aspartate + 2-Oxoglutarate <=> Oxaloacetate + L-Glutamate (R00355, EC 2.6.1.1). Catalysed by aspartate aminotransferase: A9174_09880, A9174_12020, A9174_32580; aspartate aminotransferase: A9174_23180.
- Oxaloacetate <=> Phosphoenolpyruvate. ATP + Oxaloacetate <=> ADP + Phosphoenolpyruvate + CO2 (R00341, EC 4.1.1.49). Catalysed by phosphoenolpyruvate carboxykinase (ATP): A9174_01975.
- Phosphoenolpyruvate + Glycerone <=> Pyruvate + Glycerone phosphate (R01012, EC 2.7.1.121). Catalysed by phosphoenolpyruvate---glycerone phosphotransferase subunit DhaK: A9174_01135, A9174_29225.
- Pyruvate <=> Phosphoenolpyruvate. ATP + Pyruvate <=> ADP + Phosphoenolpyruvate (R00200, EC 2.7.1.40). Catalysed by pyruvate kinase: A9174_06710.
- Pyruvate <=> Acetyl-CoA. Pyruvate + CoA + NAD+ <=> Acetyl-CoA + CO2 + NADH + H+ (R00209, EC 1.2.1.104). Catalysed by pyruvate dehydrogenase E1 component subunit alpha: A9174_23280; pyruvate dehydrogenase E1 component subunit beta: A9174_23275; pyruvate dehydrogenase E1 component: A9174_34620; dihydrolipoyl dehydrogenase: A9174_04455, A9174_05070, A9174_23255; pyruvate dehydrogenase E2 component (dihydrolipoyllysine-residue acetyltransferase): A9174_07460, A9174_23270.
- 4-Coumarate <=> 4-Hydroxystyrene. 4-Coumarate <=> 4-Hydroxystyrene + CO2 (R02952, EC 4.1.1.102). Catalysed by flavin prenyltransferase: A9174_34425.
- Feruloyl-CoA <=> 4-Hydroxy-3-methoxyphenyl-beta-hydroxypropanoyl-CoA. Feruloyl-CoA + H2O <=> 4-Hydroxy-3-methoxyphenyl-beta-hydroxypropanoyl-CoA (R05772, EC 4.1.2.61). Catalysed by feruloyl-CoA hydratase/lyase: A9174_17315.
- 4-Hydroxy-3-methoxyphenyl-beta-hydroxypropanoyl-CoA <=> 4-Hydroxy-3-methoxy-benzaldehyde. 4-Hydroxy-3-methoxyphenyl-beta-hydroxypropanoyl-CoA <=> 4-Hydroxy-3-methoxy-benzaldehyde + Acetyl-CoA (R05773, EC 4.1.2.61). Catalysed by feruloyl-CoA hydratase/lyase: A9174_17315.
- Sinapyl alcohol <=> Syringyl lignin (R03919, EC 1.11.1.21). Catalysed by catalase-peroxidase: A9174_14485.
- 3,4-Dihydroxy-L-phenylalanine <=> Dopamine. 3,4-Dihydroxy-L-phenylalanine <=> Dopamine + CO2 (R02080, EC 4.1.1.28). Catalysed by aromatic-L-amino-acid/L-tryptophan decarboxylase: A9174_03650, A9174_22115.
- Dopamine <=> 3,4-Dihydroxyphenylacetaldehyde. Dopamine + H2O + Oxygen <=> 3,4-Dihydroxyphenylacetaldehyde + Ammonia + Hydrogen peroxide (R04300, EC 1.4.3.4). Catalysed by monoamine oxidase: A9174_07305.
- L-Tyrosine <=> 3-(4-Hydroxyphenyl)pyruvate. L-Tyrosine + 2-Oxoglutarate <=> 3-(4-Hydroxyphenyl)pyruvate + L-Glutamate (R00734, EC 2.6.1.1, 2.6.1.9). Catalysed by aspartate aminotransferase: A9174_09880, A9174_12020, A9174_32580; aspartate aminotransferase: A9174_23180; histidinol-phosphate aminotransferase: A9174_07885, A9174_27485, A9174_30075, A9174_30145, A9174_33035.
- L-Tyrosine <=> Tyramine. L-Tyrosine <=> Tyramine + CO2 (R00736, EC 4.1.1.28). Catalysed by aromatic-L-amino-acid/L-tryptophan decarboxylase: A9174_03650, A9174_22115.
- Coniferyl alcohol <=> Guaiacyl lignin (R02596, EC 1.11.1.21). Catalysed by catalase-peroxidase: A9174_14485.
- 4-Coumaryl alcohol <=> p-Hydroxyphenyl lignin (R04007, EC 1.11.1.21). Catalysed by catalase-peroxidase: A9174_14485.
- Dimethylallyl diphosphate <=> tRNA containing 6-isopentenyladenosine. Dimethylallyl diphosphate + tRNA adenine <=> Diphosphate + tRNA containing 6-isopentenyladenosine (R01122, EC 2.5.1.75). Catalysed by tRNA dimethylallyltransferase: A9174_18870.
- Dimethylallyl diphosphate <=> 1-Hydroxy-2-methyl-2-butenyl 4-diphosphate. Dimethylallyl diphosphate + 2 Oxidized ferredoxin + H2O <=> 1-Hydroxy-2-methyl-2-butenyl 4-diphosphate + 2 Reduced ferredoxin + 2 H+ (R08210, EC 1.17.7.4). Catalysed by 4-hydroxy-3-methylbut-2-en-1-yl diphosphate reductase: A9174_28415.
- Menaquinone <=> Menaquinol. Menaquinone + H+ + NADH <=> Menaquinol + NAD+ (R02964, EC 1.6.5.2). Catalysed by NAD(P)H dehydrogenase (quinone): A9174_27195; NAD(P)H dehydrogenase (quinone): A9174_15770, A9174_18985.
- Phenazine-1-carboxylate <=> 1-Hydroxyphenazine. Phenazine-1-carboxylate + NADH + Oxygen + H+ <=> 1-Hydroxyphenazine + NAD+ + CO2 + H2O (R11578, EC 1.14.13.218). Catalysed by 5-methylphenazine-1-carboxylate 1-monooxygenase: A9174_07680.
- Phylloquinol <=> Phylloquinone. Phylloquinone + NADH + H+ <=> Phylloquinol + NAD+ (R03816, EC 1.6.5.2). Catalysed by NAD(P)H dehydrogenase (quinone): A9174_27195; NAD(P)H dehydrogenase (quinone): A9174_15770, A9174_18985.
- Diacetyl <=> (S)-Acetoin. Diacetyl + NADH + H+ <=> (S)-Acetoin + NAD+ (R09078, EC 1.1.1.304). Catalysed by meso-butanediol dehydrogenase / (S,S)-butanediol dehydrogenase / diacetyl reductase: A9174_30495.
- 2-Oxoglutarate <=> Succinyl-CoA. 2-Oxoglutarate + CoA + NAD+ <=> Succinyl-CoA + CO2 + NADH + H+ (R08549, EC 1.2.1.105). Catalysed by 2-oxoglutarate dehydrogenase E1 component: A9174_05050; dihydrolipoyl dehydrogenase: A9174_04455, A9174_05070, A9174_23255; 2-oxoglutarate dehydrogenase E2 component (dihydrolipoamide succinyltransferase): A9174_05055.
- L-Glutamate <=> 2-Oxoglutarate. 2 L-Glutamate + NADP+ <=> L-Glutamine + 2-Oxoglutarate + NADPH + H+ (R00114, EC 1.4.1.13). Catalysed by glutamate synthase (NADPH) large chain: A9174_09725; glutamate synthase (NADPH) small chain: gltD (A9174_09730).
- L-Glutamate <=> L-Glutamyl 5-phosphate. ATP + L-Glutamate <=> ADP + L-Glutamyl 5-phosphate (R00239, EC 2.7.2.11). Catalysed by glutamate 5-kinase: A9174_05985.
- L-Glutamate <=> N-Acetyl-L-glutamate. Acetyl-CoA + L-Glutamate <=> CoA + N-Acetyl-L-glutamate (R00259, EC 2.3.1.1). Catalysed by glutamate N-acetyltransferase / amino-acid N-acetyltransferase: A9174_08200.
- N-Acetyl-L-glutamate <=> N-Acetyl-L-glutamate 5-phosphate. ATP + N-Acetyl-L-glutamate <=> ADP + N-Acetyl-L-glutamate 5-phosphate (R02649, EC 2.7.2.8). Catalysed by acetylglutamate kinase: A9174_03130.
- L-Glutamate + L-Aspartate 4-semialdehyde <=> 2-Oxoglutarate + L-2,4-Diaminobutanoate (R06977, EC 2.6.1.76). Catalysed by diaminobutyrate-2-oxoglutarate transaminase: A9174_31335, A9174_32010, A9174_32180, A9174_32250.
- Uroporphyrinogen I <=> Coproporphyrinogen I. Uroporphyrinogen I <=> Coproporphyrinogen I + 4 CO2 (R04972, EC 4.1.1.37). Catalysed by uroporphyrinogen decarboxylase: A9174_04385.
- 13(1)-Oxo-magnesium-protoporphyrin IX 13-monomethyl ester <=> Divinylprotochlorophyllide. 13(1)-Oxo-magnesium-protoporphyrin IX 13-monomethyl ester + S-Adenosyl-L-methionine <=> Divinylprotochlorophyllide + 5'-Deoxyadenosine + L-Methionine (R06270, EC 1.21.98.3). Catalysed by anaerobic magnesium-protoporphyrin IX monomethyl ester cyclase: A9174_03125.
- 13(1)-Hydroxy-magnesium-protoporphyrin IX 13-monomethyl ester <=> 13(1)-Oxo-magnesium-protoporphyrin IX 13-monomethyl ester. 13(1)-Hydroxy-magnesium-protoporphyrin IX 13-monomethyl ester + S-Adenosyl-L-methionine <=> 13(1)-Oxo-magnesium-protoporphyrin IX 13-monomethyl ester + 5'-Deoxyadenosine + L-Methionine (R06269, EC 1.21.98.3). Catalysed by anaerobic magnesium-protoporphyrin IX monomethyl ester cyclase: A9174_03125.
- Magnesium protoporphyrin monomethyl ester <=> 13(1)-Hydroxy-magnesium-protoporphyrin IX 13-monomethyl ester. Magnesium protoporphyrin monomethyl ester + S-Adenosyl-L-methionine + H2O <=> 13(1)-Hydroxy-magnesium-protoporphyrin IX 13-monomethyl ester + 5'-Deoxyadenosine + L-Methionine (R06268, EC 1.21.98.3). Catalysed by anaerobic magnesium-protoporphyrin IX monomethyl ester cyclase: A9174_03125.
- Heme <=> Heme O. Heme + H2O + trans,trans-Farnesyl diphosphate <=> Heme O + Diphosphate (R07411, EC 2.5.1.141). Catalysed by heme o synthase: A9174_20955, A9174_28445.
- Heme O <=> Heme A. Heme O + H2O + 2 Acceptor <=> Heme A + 2 Reduced acceptor (R07412, EC 1.17.99.9). Catalysed by heme a synthase: A9174_25195.
- Heme <=> Biliverdin-IX-delta. Heme + 3 Reduced acceptor + 3 Oxygen <=> Biliverdin-IX-delta + CO + Fe2+ + 3 Acceptor + 3 H2O (R11816, EC 1.14.99.58). Catalysed by heme oxygenase (biliverdin-IX-beta and delta-forming): A9174_11050.
- 3-Phospho-D-glycerate <=> 3-Phospho-D-glyceroyl phosphate. ATP + 3-Phospho-D-glycerate <=> ADP + 3-Phospho-D-glyceroyl phosphate (R01512, EC 2.7.2.3). Catalysed by phosphoglycerate kinase: pgk (A9174_07000).
- 3-Phospho-D-glycerate <=> 3-Phosphonooxypyruvate. 3-Phospho-D-glycerate + NAD+ <=> 3-Phosphonooxypyruvate + NADH + H+ (R01513, EC 1.1.1.95). Catalysed by D-3-phosphoglycerate dehydrogenase / 2-oxoglutarate reductase: A9174_06485, A9174_08610, A9174_29270, A9174_35105.
- L-Serine <=> Pyruvate. L-Serine <=> Pyruvate + Ammonia (R00220, EC 4.3.1.17, 4.3.1.19). Catalysed by L-serine dehydratase: A9174_22320, A9174_34225; threonine dehydratase: A9174_03995, A9174_07990, A9174_24150, A9174_27960, A9174_29935.
- L-Serine <=> O-Phospho-L-serine. O-Phospho-L-serine + H2O <=> L-Serine + Orthophosphate (R00582, EC 3.1.3.3). Catalysed by phosphoserine phosphatase: A9174_18865.
- O-Phospho-L-serine <=> 3-Phosphonooxypyruvate. O-Phospho-L-serine + 2-Oxoglutarate <=> 3-Phosphonooxypyruvate + L-Glutamate (R04173, EC 2.6.1.52). Catalysed by phosphoserine aminotransferase: A9174_06480.
- L-Serine <=> L-Cysteine. L-Serine + Hydrogen sulfide <=> L-Cysteine + H2O (R00891, EC 4.2.1.22). Catalysed by cystathionine beta-synthase: A9174_04325.
- L-Serine <=> L-Cystathionine. L-Serine + L-Homocysteine <=> L-Cystathionine + H2O (R01290, EC 4.2.1.22). Catalysed by cystathionine beta-synthase: A9174_04325.
- L-Cystathionine <=> L-Cysteine. L-Cystathionine + H2O <=> L-Cysteine + Ammonia + 2-Oxobutanoate (R01001, EC 4.4.1.1). Catalysed by cystathionine gamma-lyase: A9174_04330, A9174_18385.
- L-Cystathionine <=> L-Homocysteine. L-Cystathionine + H2O <=> L-Homocysteine + Ammonia + Pyruvate (R01286, EC 4.4.1.13). Catalysed by cysteine-S-conjugate beta-lyase: A9174_26485.
- L-Homocysteine <=> L-Methionine. 5-Methyltetrahydrofolate + L-Homocysteine <=> Tetrahydrofolate + L-Methionine (R00946, EC 2.1.1.13). Catalysed by 5-methyltetrahydrofolate--homocysteine methyltransferase: A9174_20170, A9174_20250.
- 2-(2'-Methylthio)ethylmalic acid <=> 3-(2'-Methylthio)ethylmalic acid (R08620, EC 4.2.1.170). Catalysed by 3-isopropylmalate/(R)-2-methylmalate dehydratase large subunit: A9174_05135.
- 2-Oxo-5-methylthiopentanoic acid <=> Homomethionine. 2-Oxo-5-methylthiopentanoic acid + L-Amino acid <=> Homomethionine + 2-Oxo acid (R08622, EC 2.6.1.-). Catalysed by branched-chain amino acid aminotransferase: A9174_11590, A9174_27860.
- L-Homocysteine <=> L-Methionine. 5-Methyltetrahydropteroyltri-L-glutamate + L-Homocysteine <=> Tetrahydropteroyltri-L-glutamate + L-Methionine (R04405, EC 2.1.1.14). Catalysed by 5-methyltetrahydropteroyltriglutamate--homocysteine methyltransferase: A9174_31645.
- D-Glycerate <=> 2-Phospho-D-glycerate. D-Glycerate + ATP <=> 2-Phospho-D-glycerate + ADP (R08572, EC 2.7.1.165). Catalysed by glycerate 2-kinase: A9174_01765.
- 2-Phospho-D-glycerate <=> Phosphoenolpyruvate. 2-Phospho-D-glycerate <=> Phosphoenolpyruvate + H2O (R00658, EC 4.2.1.11). Catalysed by enolase 1/2/3: A9174_23290.
- 2-Phospho-D-glycerate <=> 3-Phospho-D-glycerate (R01518, EC 5.4.2.11). Catalysed by 2,3-bisphosphoglycerate-dependent phosphoglycerate mutase: A9174_03820.
- Ammonia <=> Carbamoyl phosphate. ATP + Ammonia + HCO3- <=> ADP + Carbamoyl phosphate + H2O (R00150, EC 2.7.2.2). Catalysed by carbamate kinase: A9174_15015.
- Ammonia <=> L-Glutamine. L-Glutamine + H2O <=> L-Glutamate + Ammonia (R00256, EC 3.5.1.2, 6.3.5.5). Catalysed by glutaminase: A9174_23960; carbamoyl-phosphate synthase large subunit: A9174_12100; carbamoyl-phosphate synthase small subunit: A9174_12195; phosphoribosylformylglycinamidine synthase subunit PurQ / glutaminase: A9174_24535.
- L-Proline <=> (S)-1-Pyrroline-5-carboxylate. L-Proline + NAD+ <=> (S)-1-Pyrroline-5-carboxylate + NADH + H+ (R01248, EC 1.5.1.2). Catalysed by pyrroline-5-carboxylate reductase: A9174_12925, A9174_23150.
- L-Proline <=> (S)-1-Pyrroline-5-carboxylate. L-Proline + NADP+ <=> (S)-1-Pyrroline-5-carboxylate + NADPH + H+ (R01251, EC 1.5.1.2). Catalysed by pyrroline-5-carboxylate reductase: A9174_12925, A9174_23150.
- L-Proline <=> (S)-1-Pyrroline-5-carboxylate. L-Proline + Quinone <=> (S)-1-Pyrroline-5-carboxylate + Hydroquinone (R01253, EC 1.5.5.2). Catalysed by RHH-type transcriptional regulator, proline utilization regulon repressor / proline dehydrogenase / delta 1-pyrroline-5-carboxylate dehydrogenase: A9174_20495.
- ATP + Glycerol <=> ADP + sn-Glycerol 3-phosphate (R00847, EC 2.7.1.30). Catalysed by glycerol kinase: A9174_22160.
- ATP + Glycerone <=> ADP + Glycerone phosphate (R01011, EC 2.7.1.29). Catalysed by glycerone kinase: A9174_01105.
- Links D-Glyceraldehyde and D-Glycerate. D-Glyceraldehyde + NAD+ + H2O <=> D-Glycerate + NADH + H+ (R01752, EC 1.2.1.3). Catalysed by aldehyde dehydrogenase (NAD+): A9174_03400, A9174_13305, A9174_15570, A9174_15965, A9174_32185.
- Phosphatidate <=> CDP-diacylglycerol. CDP-diacylglycerol + H2O <=> CMP + Phosphatidate (R01797, EC 3.6.1.26). Catalysed by CDP-diacylglycerol pyrophosphatase: A9174_01715.
- CDP-diacylglycerol <=> Phosphatidylserine. CDP-diacylglycerol + L-Serine <=> CMP + Phosphatidylserine (R01800, EC 2.7.8.8). Catalysed by CDP-diacylglycerol---serine O-phosphatidyltransferase: A9174_27160.
- Phosphatidylserine <=> Phosphatidylethanolamine. Phosphatidylserine <=> Phosphatidylethanolamine + CO2 (R02055, EC 4.1.1.65). Catalysed by phosphatidylserine decarboxylase: A9174_27165.
- Phosphatidate <=> CDP-diacylglycerol. CTP + Phosphatidate <=> Diphosphate + CDP-diacylglycerol (R01799, EC 2.7.7.41). Catalysed by phosphatidate cytidylyltransferase: A9174_22435, A9174_26175.
- CDP-diacylglycerol <=> Phosphatidylcholine. CDP-diacylglycerol + Choline <=> CMP + Phosphatidylcholine (R05794, EC 2.7.8.24). Catalysed by phosphatidylcholine synthase: A9174_22970.
- Phosphatidate <=> 1-Acyl-sn-glycerol 3-phosphate. Phosphatidate + CoA <=> 1-Acyl-sn-glycerol 3-phosphate + Acyl-CoA (R02241, EC 2.3.1.51). Catalysed by 1-acyl-sn-glycerol-3-phosphate acyltransferase: A9174_07920.
- 1,2-Diacyl-sn-glycerol <=> Phosphatidate. ATP + 1,2-Diacyl-sn-glycerol <=> ADP + Phosphatidate (R02240, EC 2.7.1.107). Catalysed by diacylglycerol kinase (ATP): A9174_21690.
- Phosphatidylethanolamine <=> Phosphatidyl-N-methylethanolamine. S-Adenosyl-L-methionine + Phosphatidylethanolamine <=> S-Adenosyl-L-homocysteine + Phosphatidyl-N-methylethanolamine (R02056, EC 2.1.1.17). Catalysed by phosphatidylethanolamine/phosphatidyl-N-methylethanolamine N-methyltransferase: A9174_00760, A9174_03510.
- Phosphatidyl-N-methylethanolamine <=> Phosphatidyl-N-dimethylethanolamine. S-Adenosyl-L-methionine + Phosphatidyl-N-methylethanolamine <=> S-Adenosyl-L-homocysteine + Phosphatidyl-N-dimethylethanolamine (R03424, EC 2.1.1.71). Catalysed by phosphatidylethanolamine/phosphatidyl-N-methylethanolamine N-methyltransferase: A9174_00760, A9174_03510.
